methyl parathion degradation in an organism or community that the file does not name
Subsystem of 382_genome (pavan-kumar-s/community_modelling), a genome-scale metabolic model of an organism or community that the file does not name. It holds 3 reactions and 1 gene.

1. rxn03721, EC 3.1.8.1
   H2O + DNTP ⇌ H+ + PNP + DETP  (cytosol)
   Genes: NODE_1_2612631_2613953

2. rxn03837, EC 3.1.8.1
   H2O + Paraoxon ⇌ H+ + PNP + Diethylphosphoric acid  (cytosol)
   Genes: NODE_1_2612631_2613953

3. rxn11584, EC 3.1.8.1
   H2O + Aryl dialkyl phosphate ⇌ H+ + Phenol + Dialkyl phosphate  (cytosol)
   Genes: NODE_1_2612631_2613953